One subsystem of ecModel_batch (SysBioChalmers/EnzymeConstrained_humanModels), a genome-scale metabolic model of Homo sapiens: 104 reactions and 27 genes.

reaction | equation | compartment | EC | gene rule | PMID
(No1) | L-serine [endoplasmic reticulum] + UDP-xylose [endoplasmic reticulum] + 0.0076523 prot_Q9H1B5 [extracellular] => H+ [endoplasmic reticulum] + UDP [endoplasmic reticulum] + Xyl-L-Ser [endoplasmic reticulum] | several | - | XYLT2 | -
(No1) | UDP-galactose [Golgi apparatus] + Xyl-L-Ser [Golgi apparatus] + 5.4616e-08 prot_Q9UBV7 [extracellular] => Gal-Xyl-L-Ser [Golgi apparatus] + H+ [Golgi apparatus] + UDP [Golgi apparatus] | several | - | B4GALT7 | -
(No1) | Gal-Xyl-L-Ser [Golgi apparatus] + UDP-galactose [Golgi apparatus] + 5.4616e-08 prot_Q96L58 [extracellular] => Gal2-Xyl-L-Ser [Golgi apparatus] + H+ [Golgi apparatus] + UDP [Golgi apparatus] | several | - | B3GALT6 | -
(arm) | Gal2-Xyl-L-Ser + UDP-glucuronate => pmet_HMR_7205 | Golgi apparatus | - | B3GAT1 or B3GAT3 | -
(No1) | pmet_HMR_7205 [Golgi apparatus] + 0.00013072 prot_Q9P2W7 [extracellular] => 3-beta-D-glucuronosyl-3-beta-D-galactosyl-4-beta-D-galactosyl-O-beta-D-xylosylprotein [Golgi apparatus] + H+ [Golgi apparatus] + UDP [Golgi apparatus] | several | - | B3GAT1 | -
(No1) | 3-beta-D-glucuronosyl-3-beta-D-galactosyl-4-beta-D-galactosyl-O-beta-D-xylosylprotein [Golgi apparatus] + UDP-N-acetyl-D-galactosamine [Golgi apparatus] + 8.0051e-05 prot_Q8N6G5 [extracellular] => chondroitin sulfate precursor (GalNAc-GlcA-(Gal)2-Xyl-L-Ser (protein)) [Golgi apparatus] + H+ [Golgi apparatus] + UDP [Golgi apparatus] | several | - | CSGALNACT2 | -
(arm) | chondroitin sulfate precursor (GalNAc-GlcA-(Gal)2-Xyl-L-Ser (protein)) + 2 PAPS => pmet_HMR_7491 | Golgi apparatus | - | CHST12 or CHST14 or CHST11 | -
(No1) | pmet_HMR_7491 [Golgi apparatus] + 55.5556 prot_Q9NRB3 [extracellular] => chondroitin sulfate A (GalNAc4S-GlcA), B (IdoA2S-GalNAc4S), and E (GalNAc4,6diS-GlcA), precursor 1 [Golgi apparatus] + 2 H+ [Golgi apparatus] + 2 PAP [Golgi apparatus] | several | - | CHST12 | -
(No1) | chondroitin sulfate A (GalNAc4S-GlcA), B (IdoA2S-GalNAc4S), and E (GalNAc4,6diS-GlcA), precursor 1 [Golgi apparatus] + 2 PAPS [Golgi apparatus] + 1.0769 prot_Q9NS84 [extracellular] => chondroitin sulfate E (GalNAc4,6diS-GlcA), precursor 2 [Golgi apparatus] + 2 H+ [Golgi apparatus] + 2 PAP [Golgi apparatus] | several | - | CHST7 | -
(arm) | chondroitin sulfate E (GalNAc4,6diS-GlcA), precursor 2 + UDP-glucuronate => pmet_HMR_7493 | Golgi apparatus | - | CHPF2 or CHPF or CHSY1 | -
(No1) | pmet_HMR_7493 [Golgi apparatus] + 5.0875e-08 prot_Q9P2E5 [extracellular] => chondroitin sulfate E (GalNAc4,6diS-GlcA), precursor 3 [Golgi apparatus] + H+ [Golgi apparatus] + UDP [Golgi apparatus] | several | - | CHPF2 | -
(arm) | chondroitin sulfate E (GalNAc4,6diS-GlcA), precursor 3 + UDP-N-acetylglucosamine => pmet_HMR_7494 | Golgi apparatus | - | CHPF or CHSY1 or CSGALNACT2 | -
(No1) | 0.002451 prot_Q8IZ52 [extracellular] + pmet_HMR_7494 [Golgi apparatus] => chondroitin sulfate E (GalNAc4,6diS-GlcA), precursor 4 [Golgi apparatus] + H+ [Golgi apparatus] + UDP [Golgi apparatus] | several | - | CHPF | -
(arm) | chondroitin sulfate E (GalNAc4,6diS-GlcA), precursor 4 + PAPS => pmet_HMR_7551 | Golgi apparatus | - | CHST12 or CHST14 or CHST11 | -
(No1) | 55.5556 prot_Q9NRB3 [extracellular] + pmet_HMR_7551 [Golgi apparatus] => chondroitin sulfate E (GalNAc4,6diS-GlcA), precursor 5a [Golgi apparatus] + H+ [Golgi apparatus] + PAP [Golgi apparatus] | several | - | CHST12 | -
(No1) | chondroitin sulfate E (GalNAc4,6diS-GlcA), precursor 5a [Golgi apparatus] + PAPS [Golgi apparatus] + 1.0769 prot_Q9NS84 [extracellular] => chondroitin sulfate E (GalNAc4,6diS-GlcA) proteoglycan [Golgi apparatus] + H+ [Golgi apparatus] + PAP [Golgi apparatus] | several | - | CHST7 | -
(No2) | 0.00053419 prot_Q8NCH0 [extracellular] + pmet_HMR_7551 [Golgi apparatus] => chondroitin sulfate E (GalNAc4,6diS-GlcA), precursor 5a [Golgi apparatus] + H+ [Golgi apparatus] + PAP [Golgi apparatus] | several | - | CHST14 | -
(No3) | 55.5556 prot_Q9NPF2 [extracellular] + pmet_HMR_7551 [Golgi apparatus] => chondroitin sulfate E (GalNAc4,6diS-GlcA), precursor 5a [Golgi apparatus] + H+ [Golgi apparatus] + PAP [Golgi apparatus] | several | - | CHST11 | -
(arm) | chondroitin sulfate E (GalNAc4,6diS-GlcA), precursor 4 + PAPS => pmet_HMR_7552 | Golgi apparatus | - | CHST7 or CHST15 | -
(No1) | 1.0769 prot_Q9NS84 [extracellular] + pmet_HMR_7552 [Golgi apparatus] => chondroitin sulfate E (GalNAc4,6diS-GlcA), precursor 5b [Golgi apparatus] + H+ [Golgi apparatus] + PAP [Golgi apparatus] | several | - | CHST7 | -
(No2) | 0.00053419 prot_Q7LFX5 [extracellular] + pmet_HMR_7552 [Golgi apparatus] => chondroitin sulfate E (GalNAc4,6diS-GlcA), precursor 5b [Golgi apparatus] + H+ [Golgi apparatus] + PAP [Golgi apparatus] | several | - | CHST15 | -
(No2) | 0.002451 prot_Q86X52 [extracellular] + pmet_HMR_7494 [Golgi apparatus] => chondroitin sulfate E (GalNAc4,6diS-GlcA), precursor 4 [Golgi apparatus] + H+ [Golgi apparatus] + UDP [Golgi apparatus] | several | - | CHSY1 | -
(No3) | 0.00029869 prot_Q8N6G5 [extracellular] + pmet_HMR_7494 [Golgi apparatus] => chondroitin sulfate E (GalNAc4,6diS-GlcA), precursor 4 [Golgi apparatus] + H+ [Golgi apparatus] + UDP [Golgi apparatus] | several | - | CSGALNACT2 | -
(No2) | pmet_HMR_7493 [Golgi apparatus] + 0.002451 prot_Q8IZ52 [extracellular] => chondroitin sulfate E (GalNAc4,6diS-GlcA), precursor 3 [Golgi apparatus] + H+ [Golgi apparatus] + UDP [Golgi apparatus] | several | - | CHPF | -
(No3) | pmet_HMR_7493 [Golgi apparatus] + 0.002451 prot_Q86X52 [extracellular] => chondroitin sulfate E (GalNAc4,6diS-GlcA), precursor 3 [Golgi apparatus] + H+ [Golgi apparatus] + UDP [Golgi apparatus] | several | - | CHSY1 | -
(arm) | chondroitin sulfate A (GalNAc4S-GlcA), B (IdoA2S-GalNAc4S), and E (GalNAc4,6diS-GlcA), precursor 1 + UDP-glucuronate => pmet_HMR_7495 | Golgi apparatus | - | CHPF2 or CHPF or CHSY1 | -
(No1) | 5.0875e-08 prot_Q9P2E5 [extracellular] + pmet_HMR_7495 [Golgi apparatus] => chondroitin sulfate A (GalNAc4S-GlcA) and B (IdoA2S-GalNAc4S), precursor 2 [Golgi apparatus] + H+ [Golgi apparatus] + UDP [Golgi apparatus] | several | - | CHPF2 | -
(arm) | chondroitin sulfate A (GalNAc4S-GlcA) and B (IdoA2S-GalNAc4S), precursor 2 + UDP-N-acetylglucosamine => pmet_HMR_7496 | Golgi apparatus | - | CHPF or CHSY1 or CSGALNACT2 | -
(No1) | 0.002451 prot_Q8IZ52 [extracellular] + pmet_HMR_7496 [Golgi apparatus] => chondroitin sulfate A (GalNAc4S-GlcA) and B (IdoA2S-GalNAc4S), precursor 3 [Golgi apparatus] + H+ [Golgi apparatus] + UDP [Golgi apparatus] | several | - | CHPF | -
HMR_7497 | chondroitin sulfate A (GalNAc4S-GlcA) and B (IdoA2S-GalNAc4S), precursor 3 => chondroitin sulfate B (IdoA2S-GalNAc4S), precursor 4 | Golgi apparatus | - | - | -
(arm) | chondroitin sulfate B (IdoA2S-GalNAc4S), precursor 4 + PAPS => pmet_HMR_7509 | Golgi apparatus | - | CHST12 or CHST14 or CHST11 | -
(No1) | 55.5556 prot_Q9NRB3 [extracellular] + pmet_HMR_7509 [Golgi apparatus] => chondroitin sulfate B (IdoA2S-GalNAc4s), precursor 5 [Golgi apparatus] + H+ [Golgi apparatus] + PAP [Golgi apparatus] | several | - | CHST12 | -
(arm) | chondroitin sulfate B (IdoA2S-GalNAc4s), precursor 5 + PAPS => pmet_HMR_7510 | Golgi apparatus | - | DSE or UST | -
(No1) | pmet_HMR_7510 [Golgi apparatus] + 2.3148e-08 prot_Q9UL01 [extracellular] => chondroitin sulfate B - dermatan sulfate (IdoA2S-GalNAc4S) proteoglycan [Golgi apparatus] + H+ [Golgi apparatus] + PAP [Golgi apparatus] | several | - | DSE | -
(No2) | 0.00053419 prot_Q9Y2C2 [extracellular] + pmet_HMR_7510 [Golgi apparatus] => chondroitin sulfate B - dermatan sulfate (IdoA2S-GalNAc4S) proteoglycan [Golgi apparatus] + H+ [Golgi apparatus] + PAP [Golgi apparatus] | several | - | UST | -
(No2) | 0.00053419 prot_Q8NCH0 [extracellular] + pmet_HMR_7509 [Golgi apparatus] => chondroitin sulfate B (IdoA2S-GalNAc4s), precursor 5 [Golgi apparatus] + H+ [Golgi apparatus] + PAP [Golgi apparatus] | several | - | CHST14 | -
(No3) | 55.5556 prot_Q9NPF2 [extracellular] + pmet_HMR_7509 [Golgi apparatus] => chondroitin sulfate B (IdoA2S-GalNAc4s), precursor 5 [Golgi apparatus] + H+ [Golgi apparatus] + PAP [Golgi apparatus] | several | - | CHST11 | -
(arm) | chondroitin sulfate A (GalNAc4S-GlcA) and B (IdoA2S-GalNAc4S), precursor 3 + PAPS => pmet_HMR_7498 | Golgi apparatus | - | CHST12 or CHST14 or CHST11 | -
(No1) | 55.5556 prot_Q9NRB3 [extracellular] + pmet_HMR_7498 [Golgi apparatus] => chondroitin sulfate A (GalNAc4S-GlcA) proteoglycan [Golgi apparatus] + H+ [Golgi apparatus] + PAP [Golgi apparatus] | several | - | CHST12 | -
(No2) | 0.00053419 prot_Q8NCH0 [extracellular] + pmet_HMR_7498 [Golgi apparatus] => chondroitin sulfate A (GalNAc4S-GlcA) proteoglycan [Golgi apparatus] + H+ [Golgi apparatus] + PAP [Golgi apparatus] | several | - | CHST14 | -
(No3) | 55.5556 prot_Q9NPF2 [extracellular] + pmet_HMR_7498 [Golgi apparatus] => chondroitin sulfate A (GalNAc4S-GlcA) proteoglycan [Golgi apparatus] + H+ [Golgi apparatus] + PAP [Golgi apparatus] | several | - | CHST11 | -
(No2) | 0.002451 prot_Q86X52 [extracellular] + pmet_HMR_7496 [Golgi apparatus] => chondroitin sulfate A (GalNAc4S-GlcA) and B (IdoA2S-GalNAc4S), precursor 3 [Golgi apparatus] + H+ [Golgi apparatus] + UDP [Golgi apparatus] | several | - | CHSY1 | -
(No3) | 0.00029869 prot_Q8N6G5 [extracellular] + pmet_HMR_7496 [Golgi apparatus] => chondroitin sulfate A (GalNAc4S-GlcA) and B (IdoA2S-GalNAc4S), precursor 3 [Golgi apparatus] + H+ [Golgi apparatus] + UDP [Golgi apparatus] | several | - | CSGALNACT2 | -
(No2) | 0.002451 prot_Q8IZ52 [extracellular] + pmet_HMR_7495 [Golgi apparatus] => chondroitin sulfate A (GalNAc4S-GlcA) and B (IdoA2S-GalNAc4S), precursor 2 [Golgi apparatus] + H+ [Golgi apparatus] + UDP [Golgi apparatus] | several | - | CHPF | -
(No3) | 0.002451 prot_Q86X52 [extracellular] + pmet_HMR_7495 [Golgi apparatus] => chondroitin sulfate A (GalNAc4S-GlcA) and B (IdoA2S-GalNAc4S), precursor 2 [Golgi apparatus] + H+ [Golgi apparatus] + UDP [Golgi apparatus] | several | - | CHSY1 | -
(No2) | pmet_HMR_7491 [Golgi apparatus] + 0.00053419 prot_Q8NCH0 [extracellular] => chondroitin sulfate A (GalNAc4S-GlcA), B (IdoA2S-GalNAc4S), and E (GalNAc4,6diS-GlcA), precursor 1 [Golgi apparatus] + 2 H+ [Golgi apparatus] + 2 PAP [Golgi apparatus] | several | - | CHST14 | -
(No3) | pmet_HMR_7491 [Golgi apparatus] + 55.5556 prot_Q9NPF2 [extracellular] => chondroitin sulfate A (GalNAc4S-GlcA), B (IdoA2S-GalNAc4S), and E (GalNAc4,6diS-GlcA), precursor 1 [Golgi apparatus] + 2 H+ [Golgi apparatus] + 2 PAP [Golgi apparatus] | several | - | CHST11 | -
(arm) | chondroitin sulfate precursor (GalNAc-GlcA-(Gal)2-Xyl-L-Ser (protein)) + 2 PAPS => pmet_HMR_7519 | Golgi apparatus | - | CHST7 or CHST15 | -
(No1) | 1.0769 prot_Q9NS84 [extracellular] + pmet_HMR_7519 [Golgi apparatus] => chondroitin sulfate C (GalNAc6S-GlcA) and D (GlcNAc6S-GlcA2S), precursor 1 [Golgi apparatus] + 2 H+ [Golgi apparatus] + 2 PAP [Golgi apparatus] | several | - | CHST7 | -
(arm) | chondroitin sulfate C (GalNAc6S-GlcA) and D (GlcNAc6S-GlcA2S), precursor 1 + UDP-glucuronate => pmet_HMR_7520 | Golgi apparatus | - | CHPF2 or CHPF or CHSY1 | -
(No1) | 5.0875e-08 prot_Q9P2E5 [extracellular] + pmet_HMR_7520 [Golgi apparatus] => chondroitin sulfate C (GalNAc6S-GlcA), precursor 2 [Golgi apparatus] + H+ [Golgi apparatus] + UDP [Golgi apparatus] | several | - | CHPF2 | -
(arm) | chondroitin sulfate C (GalNAc6S-GlcA), precursor 2 + UDP-N-acetylglucosamine => pmet_HMR_7521 | Golgi apparatus | - | CHPF or CHSY1 or CSGALNACT2 | -
(No1) | 0.002451 prot_Q8IZ52 [extracellular] + pmet_HMR_7521 [Golgi apparatus] => chondroitin sulfate C (GalNAc6S-GlcA), precursor 3 [Golgi apparatus] + H+ [Golgi apparatus] + UDP [Golgi apparatus] | several | - | CHPF | -
(arm) | chondroitin sulfate C (GalNAc6S-GlcA), precursor 3 + PAPS => pmet_HMR_7522 | Golgi apparatus | - | CHST7 or CHST15 | -
(No1) | 1.0769 prot_Q9NS84 [extracellular] + pmet_HMR_7522 [Golgi apparatus] => chondroitin sulfate C (GalNAc6S-GlcA) proteoglycan [Golgi apparatus] + H+ [Golgi apparatus] + PAP [Golgi apparatus] | several | - | CHST7 | -
(No2) | 0.00053419 prot_Q7LFX5 [extracellular] + pmet_HMR_7522 [Golgi apparatus] => chondroitin sulfate C (GalNAc6S-GlcA) proteoglycan [Golgi apparatus] + H+ [Golgi apparatus] + PAP [Golgi apparatus] | several | - | CHST15 | -
(No2) | 0.002451 prot_Q86X52 [extracellular] + pmet_HMR_7521 [Golgi apparatus] => chondroitin sulfate C (GalNAc6S-GlcA), precursor 3 [Golgi apparatus] + H+ [Golgi apparatus] + UDP [Golgi apparatus] | several | - | CHSY1 | -
(No3) | 0.00029869 prot_Q8N6G5 [extracellular] + pmet_HMR_7521 [Golgi apparatus] => chondroitin sulfate C (GalNAc6S-GlcA), precursor 3 [Golgi apparatus] + H+ [Golgi apparatus] + UDP [Golgi apparatus] | several | - | CSGALNACT2 | -
(No2) | 0.002451 prot_Q8IZ52 [extracellular] + pmet_HMR_7520 [Golgi apparatus] => chondroitin sulfate C (GalNAc6S-GlcA), precursor 2 [Golgi apparatus] + H+ [Golgi apparatus] + UDP [Golgi apparatus] | several | - | CHPF | -
(No3) | 0.002451 prot_Q86X52 [extracellular] + pmet_HMR_7520 [Golgi apparatus] => chondroitin sulfate C (GalNAc6S-GlcA), precursor 2 [Golgi apparatus] + H+ [Golgi apparatus] + UDP [Golgi apparatus] | several | - | CHSY1 | -
(No1) | chondroitin sulfate C (GalNAc6S-GlcA) and D (GlcNAc6S-GlcA2S), precursor 1 [Golgi apparatus] + PAPS [Golgi apparatus] + 0.00053419 prot_Q9Y2C2 [extracellular] => chondroitin sulfate D (GlcNAc6S-GlcA2S) precursor 2 [Golgi apparatus] + H+ [Golgi apparatus] + PAP [Golgi apparatus] | several | - | UST | -
(arm) | chondroitin sulfate D (GlcNAc6S-GlcA2S) precursor 2 + UDP-glucuronate => pmet_HMR_7535 | Golgi apparatus | - | CHPF2 or CHPF or CHSY1 | -
(No1) | 5.0875e-08 prot_Q9P2E5 [extracellular] + pmet_HMR_7535 [Golgi apparatus] => chondroitin sulfate D (GlcNAc6S-GlcA2S), precursor 3 [Golgi apparatus] + H+ [Golgi apparatus] + UDP [Golgi apparatus] | several | - | CHPF2 | -
(arm) | chondroitin sulfate D (GlcNAc6S-GlcA2S), precursor 3 + UDP-N-acetylglucosamine => pmet_HMR_7536 | Golgi apparatus | - | CHPF or CHSY1 or CSGALNACT2 | -
(No1) | 0.002451 prot_Q8IZ52 [extracellular] + pmet_HMR_7536 [Golgi apparatus] => chondroitin sulfate D (GlcNAc6S-GlcA2S), precursor 4 [Golgi apparatus] + H+ [Golgi apparatus] + UDP [Golgi apparatus] | several | - | CHPF | -
(arm) | chondroitin sulfate D (GlcNAc6S-GlcA2S), precursor 4 + PAPS => pmet_HMR_7537 | Golgi apparatus | - | CHST7 or CHST15 | -
(No1) | 1.0769 prot_Q9NS84 [extracellular] + pmet_HMR_7537 [Golgi apparatus] => chondroitin sulfate D (GlcNAc6S-GlcA2S), precursor 5 [Golgi apparatus] + H+ [Golgi apparatus] + PAP [Golgi apparatus] | several | - | CHST7 | -
(No1) | chondroitin sulfate D (GlcNAc6S-GlcA2S), precursor 5 [Golgi apparatus] + PAPS [Golgi apparatus] + 0.00053419 prot_Q9Y2C2 [extracellular] => chondroitin sulfate D (GlcNAc6S-GlcA2S) proteoglycan [Golgi apparatus] + H+ [Golgi apparatus] + PAP [Golgi apparatus] | several | - | UST | -
(No2) | 0.00053419 prot_Q7LFX5 [extracellular] + pmet_HMR_7537 [Golgi apparatus] => chondroitin sulfate D (GlcNAc6S-GlcA2S), precursor 5 [Golgi apparatus] + H+ [Golgi apparatus] + PAP [Golgi apparatus] | several | - | CHST15 | -
(No2) | 0.002451 prot_Q86X52 [extracellular] + pmet_HMR_7536 [Golgi apparatus] => chondroitin sulfate D (GlcNAc6S-GlcA2S), precursor 4 [Golgi apparatus] + H+ [Golgi apparatus] + UDP [Golgi apparatus] | several | - | CHSY1 | -
(No3) | 0.00029869 prot_Q8N6G5 [extracellular] + pmet_HMR_7536 [Golgi apparatus] => chondroitin sulfate D (GlcNAc6S-GlcA2S), precursor 4 [Golgi apparatus] + H+ [Golgi apparatus] + UDP [Golgi apparatus] | several | - | CSGALNACT2 | -
(No2) | 0.002451 prot_Q8IZ52 [extracellular] + pmet_HMR_7535 [Golgi apparatus] => chondroitin sulfate D (GlcNAc6S-GlcA2S), precursor 3 [Golgi apparatus] + H+ [Golgi apparatus] + UDP [Golgi apparatus] | several | - | CHPF | -
(No3) | 0.002451 prot_Q86X52 [extracellular] + pmet_HMR_7535 [Golgi apparatus] => chondroitin sulfate D (GlcNAc6S-GlcA2S), precursor 3 [Golgi apparatus] + H+ [Golgi apparatus] + UDP [Golgi apparatus] | several | - | CHSY1 | -
(No2) | pmet_HMR_7519 [Golgi apparatus] + 0.00053419 prot_Q7LFX5 [extracellular] => chondroitin sulfate C (GalNAc6S-GlcA) and D (GlcNAc6S-GlcA2S), precursor 1 [Golgi apparatus] + 2 H+ [Golgi apparatus] + 2 PAP [Golgi apparatus] | several | - | CHST15 | -
(arm) | 3-beta-D-glucuronosyl-3-beta-D-galactosyl-4-beta-D-galactosyl-O-beta-D-xylosylprotein + UDP-N-acetylglucosamine => pmet_HMR_7207 | Golgi apparatus | - | EXTL3 or EXTL2 | -
(No1) | pmet_HMR_7207 [Golgi apparatus] + 0.00029869 prot_O43909 [extracellular] => H+ [Golgi apparatus] + heparan sulfate, precursor 1 [Golgi apparatus] + UDP [Golgi apparatus] | several | - | EXTL3 | -
(No1) | heparan sulfate, precursor 1 [Golgi apparatus] + UDP-glucuronate [Golgi apparatus] + 5.0875e-08 prot_Q16394 [extracellular] + 5.0875e-08 prot_Q93063 [extracellular] => H+ [Golgi apparatus] + heparan sulfate, precursor 2 [Golgi apparatus] + UDP [Golgi apparatus] | several | - | EXT2 and EXT1 | -
(arm) | heparan sulfate, precursor 2 + UDP-N-acetylglucosamine => pmet_HMR_7209 | Golgi apparatus | - | (EXT2 and EXT1) or EXTL3 | -
(No1) | 0.00029869 prot_Q16394 [extracellular] + 0.00029869 prot_Q93063 [extracellular] + pmet_HMR_7209 [Golgi apparatus] => H+ [Golgi apparatus] + heparan sulfate, precursor 3 [Golgi apparatus] + UDP [Golgi apparatus] | several | - | EXT2 and EXT1 | -
(No1) | heparan sulfate, precursor 3 [Golgi apparatus] + UDP-glucuronate [Golgi apparatus] + 5.0875e-08 prot_Q16394 [extracellular] + 5.0875e-08 prot_Q93063 [extracellular] => H+ [Golgi apparatus] + heparan sulfate, precursor 4 [Golgi apparatus] + UDP [Golgi apparatus] | several | - | EXT2 and EXT1 | -
(arm) | heparan sulfate, precursor 4 + UDP-N-acetylglucosamine => pmet_HMR_7211 | Golgi apparatus | - | (EXT2 and EXT1) or EXTL3 | -
(No1) | 0.00029869 prot_Q16394 [extracellular] + 0.00029869 prot_Q93063 [extracellular] + pmet_HMR_7211 [Golgi apparatus] => H+ [Golgi apparatus] + heparan sulfate, precursor 5 [Golgi apparatus] + UDP [Golgi apparatus] | several | - | EXT2 and EXT1 | -
(No1) | heparan sulfate, precursor 5 [Golgi apparatus] + UDP-glucuronate [Golgi apparatus] + 5.0875e-08 prot_Q16394 [extracellular] + 5.0875e-08 prot_Q93063 [extracellular] => H+ [Golgi apparatus] + heparan sulfate, precursor 6 [Golgi apparatus] + UDP [Golgi apparatus] | several | - | EXT2 and EXT1 | -
(arm) | heparan sulfate, precursor 6 + UDP-N-acetylglucosamine => pmet_HMR_7213 | Golgi apparatus | - | (EXT2 and EXT1) or EXTL3 | -
(No1) | 0.00029869 prot_Q16394 [extracellular] + 0.00029869 prot_Q93063 [extracellular] + pmet_HMR_7213 [Golgi apparatus] => H+ [Golgi apparatus] + heparan sulfate, precursor 7 [Golgi apparatus] + UDP [Golgi apparatus] | several | - | EXT2 and EXT1 | -
(No1) | heparan sulfate, precursor 7 [Golgi apparatus] + UDP-glucuronate [Golgi apparatus] + 5.0875e-08 prot_Q16394 [extracellular] + 5.0875e-08 prot_Q93063 [extracellular] => H+ [Golgi apparatus] + heparan sulfate, precursor 8 [Golgi apparatus] + UDP [Golgi apparatus] | several | - | EXT2 and EXT1 | -
(arm) | heparan sulfate, precursor 8 + UDP-N-acetylglucosamine => pmet_HMR_7215 | Golgi apparatus | - | (EXT2 and EXT1) or EXTL3 | -
(No1) | 0.00029869 prot_Q16394 [extracellular] + 0.00029869 prot_Q93063 [extracellular] + pmet_HMR_7215 [Golgi apparatus] => H+ [Golgi apparatus] + heparan sulfate, precursor 9 [Golgi apparatus] + UDP [Golgi apparatus] | several | - | EXT2 and EXT1 | -
(arm) | 4 H2O + heparan sulfate, precursor 9 + 4 PAPS => pmet_HMR_7216 | Golgi apparatus | - | NDST1 or NDST2 | -
(No1) | 8.8113e-05 prot_P52848 [extracellular] + pmet_HMR_7216 [Golgi apparatus] => 4 acetate [Golgi apparatus] + 4 H+ [Golgi apparatus] + heparan sulfate, precursor 10 [Golgi apparatus] + 4 PAP [Golgi apparatus] | several | - | NDST1 | -
(No1) | heparan sulfate, precursor 10 [Golgi apparatus] + 4.4803e-07 prot_O94923 [extracellular] => heparan sulfate, precursor 11 [Golgi apparatus] | several | - | GLCE | -
(No1) | heparan sulfate, precursor 11 [Golgi apparatus] + 2 PAPS [Golgi apparatus] + 0.00053419 prot_Q7LGA3 [extracellular] => 2 H+ [Golgi apparatus] + heparan sulfate, precursor 12 [Golgi apparatus] + 2 PAP [Golgi apparatus] | several | - | HS2ST1 | -
(No1) | heparan sulfate, precursor 12 [Golgi apparatus] + 3 PAPS [Golgi apparatus] + 0.00053419 prot_O60243 [extracellular] => 3 H+ [Golgi apparatus] + heparan sulfate, precursor 13 [Golgi apparatus] + 3 PAP [Golgi apparatus] | several | - | HS6ST1 | -
(No1) | heparan sulfate, precursor 13 [Golgi apparatus] + PAPS [Golgi apparatus] + 0.00053419 prot_O14792 [extracellular] => H+ [Golgi apparatus] + heparan sulfate, precursor 14 [Golgi apparatus] + PAP [Golgi apparatus] | several | - | HS3ST1 | -
(No1) | heparan sulfate, precursor 14 [Golgi apparatus] + PAPS [Golgi apparatus] + 0.00053419 prot_Q9Y278 [extracellular] => H+ [Golgi apparatus] + heparan sulfate, precursor 15 [Golgi apparatus] + PAP [Golgi apparatus] | several | - | HS3ST2 | -
(No1) | heparan sulfate, precursor 15 [Golgi apparatus] + PAPS [Golgi apparatus] + 0.00053419 prot_O14792 [extracellular] => H+ [Golgi apparatus] + heparan sulfate proteoglycan [Golgi apparatus] + PAP [Golgi apparatus] | several | - | HS3ST1 | -
HMR_10022 | heparan sulfate proteoglycan => 3-beta-D-glucuronosyl-3-beta-D-galactosyl-4-beta-D-galactosyl-O-beta-D-xylosylprotein + heparan sulfate | Golgi apparatus | - | - | -
(No2) | 8.8113e-05 prot_P52849 [extracellular] + pmet_HMR_7216 [Golgi apparatus] => 4 acetate [Golgi apparatus] + 4 H+ [Golgi apparatus] + heparan sulfate, precursor 10 [Golgi apparatus] + 4 PAP [Golgi apparatus] | several | - | NDST2 | -
(No2) | 0.00029869 prot_O43909 [extracellular] + pmet_HMR_7215 [Golgi apparatus] => H+ [Golgi apparatus] + heparan sulfate, precursor 9 [Golgi apparatus] + UDP [Golgi apparatus] | several | - | EXTL3 | -
(No2) | 0.00029869 prot_O43909 [extracellular] + pmet_HMR_7213 [Golgi apparatus] => H+ [Golgi apparatus] + heparan sulfate, precursor 7 [Golgi apparatus] + UDP [Golgi apparatus] | several | - | EXTL3 | -
(No2) | 0.00029869 prot_O43909 [extracellular] + pmet_HMR_7211 [Golgi apparatus] => H+ [Golgi apparatus] + heparan sulfate, precursor 5 [Golgi apparatus] + UDP [Golgi apparatus] | several | - | EXTL3 | -
(No2) | 0.00029869 prot_O43909 [extracellular] + pmet_HMR_7209 [Golgi apparatus] => H+ [Golgi apparatus] + heparan sulfate, precursor 3 [Golgi apparatus] + UDP [Golgi apparatus] | several | - | EXTL3 | -
(No2) | pmet_HMR_7207 [Golgi apparatus] + 0.00029869 prot_Q9UBQ6 [extracellular] => H+ [Golgi apparatus] + heparan sulfate, precursor 1 [Golgi apparatus] + UDP [Golgi apparatus] | several | - | EXTL2 | -
(No2) | pmet_HMR_7205 [Golgi apparatus] + 0.00013072 prot_O94766 [extracellular] => 3-beta-D-glucuronosyl-3-beta-D-galactosyl-4-beta-D-galactosyl-O-beta-D-xylosylprotein [Golgi apparatus] + H+ [Golgi apparatus] + UDP [Golgi apparatus] | several | - | B3GAT3 | -

Genes: XYLT2, B4GALT7, B3GALT6, B3GAT1, B3GAT3, CSGALNACT2, EXTL3, EXTL2, EXT2, EXT1, NDST1, NDST2, GLCE, HS2ST1, HS6ST1, HS3ST1, HS3ST2, CHST12, CHST14, CHST11, CHST7, CHPF2, CHPF, CHSY1, DSE, UST, CHST15

Subsystem: Chondroitin / heparan sulfate biosynthesis